Path2Models BMID000000142701: Peptidoglycan biosynthesis
Organism: Listeria monocytogenes SLCC2376
13 reactions and 10 genes.
The model assigns no subsystems; reactions are grouped by the KEGG pathway of their KEGG reaction, so a group may be only a fragment of its pathway. Arrows are two-way because the pipeline did not curate directions.

- H(+) + UDP-N-acetylmuramoyl-L-alanyl-D-glutamyl-6-carboxy-L-lysyl-D-alanyl-D-alanine + ADP + phosphate <=> UDP-N-acetylmuramoyl-L-alanyl-D-gamma-glutamyl-meso-2,6-diaminoheptanedioate(4-) + ATP + D-alanyl-D-alanine in the intracellular. UDP-N-acetylmuramoyl-L-alanyl-D-glutamyl-meso-2,6-diaminoheptanedioate:D-alanyl-D-alanine ligase(ADP-forming) (EC 6.3.2.10, 6.3.2.15), encoded by LMOSLCC2376_0824. KEGG R04617.
- H(+) + D-alanyl-D-alanine + ADP + phosphate <=> 2 D-alanine zwitterion + ATP in the intracellular. D-alanine:D-alanine ligase (ADP-forming) (EC 6.3.2.4), encoded by LMOSLCC2376_0823. KEGG R01150.
- H(+) + ADP + UDP-N-acetyl-alpha-D-muramoyl-L-alanyl-gamma-D-glutamyl-L-lysyl-D-alanyl-D-alanine + phosphate <=> ATP + D-alanyl-D-alanine + UDP-N-acetylmuramoyl-L-alanyl-D-gamma-glutamyl-L-lysine(3-) in the intracellular. UDP-N-acetylmuramoyl-L-alanyl-D-glutamyl-L-lysine:alanyl-D-alanine ligase (ADP-forming) (EC 6.3.2.10), encoded by LMOSLCC2376_0824. KEGG R04573.
- H(+) + UDP-N-acetylmuramoyl-L-alanyl-D-gamma-glutamyl-meso-2,6-diaminoheptanedioate(4-) + ADP + phosphate <=> ATP + meso-2,6-diaminopimelic acid dizwitterion + UDP-N-acetylmuramoyl-L-alanyl-D-glutamate(4-) in the intracellular. UDP-N-acetylmuramoyl-L-alanyl-D-glutamate:(L)-meso-2,6-diaminoheptanedioate gamma-ligase (ADP-forming) (EC 6.3.2.13), encoded by LMOSLCC2376_1991. KEGG R02788.
- H(+) + ADP + phosphate + UDP-N-acetylmuramoyl-L-alanyl-D-glutamate(4-) <=> UDP-N-acetylmuramoyl-L-alaninate(3-) + ATP + D-glutamate in the intracellular. UDP-N-acetylmuramoyl-L-alanine:D-glutamate ligase(ADP-forming) (EC 6.3.2.9), encoded by LMOSLCC2376_1989. KEGG R02783.
- H(+) + UDP-N-acetylmuramoyl-L-alaninate(3-) + ADP + phosphate <=> ATP + L-alanine zwitterion + UDP-N-acetyl-alpha-D-muramate in the intracellular. UDP-N-acetylmuramate:L-alanine ligase (ADP-forming) (EC 6.3.2.8), encoded by LMOSLCC2376_1563. KEGG R03193.
- H(+) + NADH(2-) + UDP-N-acetyl-3-O-(1-carboxylatovinyl)-alpha-D-glucosamine <=> UDP-N-acetyl-alpha-D-muramate + NAD(+) in the intracellular. UDP-N-acetylmuramate:NADP+ oxidoreductase (EC 1.1.1.158), encoded by LMOSLCC2376_1376. KEGG R03191.
- H(+) + UDP-N-acetyl-3-O-(1-carboxylatovinyl)-alpha-D-glucosamine + NADPH <=> NADP(+) + UDP-N-acetyl-alpha-D-muramate in the intracellular. UDP-N-acetylmuramate:NADP+ oxidoreductase (EC 1.1.1.158), encoded by LMOSLCC2376_1376. KEGG R03192.
- H(+) + undecaprenyldiphosphonato-N-acetyl-(N-acetylglucosaminyl)muramoyl-L-alanyl-gamma-D-glutamyl-L-lysyl-D-alanyl-D-alanine + UDP <=> undecaprenyldiphosphonato-N-acetylmuramoyl-L-alanyl-D-gamma-glutamyl-L-lysyl-D-alanyl-D-alanine + UDP-N-acetyl-alpha-D-glucosamine(2-) in the intracellular. UDP-N-acetyl-D-glucosamine:N-acetyl-alpha-D-muramyl(oyl-L-Ala-gamma-D-Glu-L-Lys-D-Ala-D-Ala)-diphosphoundecaprenol 4-beta-N-acetylglucosaminlytransferase (EC 2.4.1.227), encoded by LMOSLCC2376_1988. KEGG R05662, R06173.
- undecaprenyldiphosphonato-N-acetylmuramoyl-L-alanyl-D-gamma-glutamyl-L-lysyl-D-alanyl-D-alanine + UMP(2-) <=> UDP-N-acetyl-alpha-D-muramoyl-L-alanyl-gamma-D-glutamyl-L-lysyl-D-alanyl-D-alanine + ditrans,octacis-undecaprenyl phosphate in the intracellular. UDPMurAc(oyl-L-Ala-D-gamma-Glu-L-Lys-D-Ala-D-Ala):undecaprenyl-phosphate phospho-N-acetylmuramoyl-pentapeptide-transferase (EC 2.7.8.13), encoded by LMOSLCC2376_1990. KEGG R05629.
- UDP-N-acetylmuramoyl-L-alanyl-D-glutamyl-6-carboxy-L-lysyl-D-alanyl-D-alanine + ditrans,octacis-undecaprenyl phosphate <=> N-acetylmuramoyl-L-alanyl-D-glutamyl-meso-2,6-diaminopimelyl-D-alanyl-D-alanine-diphosphoundecaprenol + UMP(2-) in the intracellular. UDP-N-acetylmuramoyl-L-alanyl-gamma-D-glutamyl-meso-2,6-diaminopimeloyl-D-alanyl-D-alanine:undecaprenyl-phosphate phospho-N-acetylmuramoyl-pentapeptide-transferase (EC 2.7.8.13), encoded by LMOSLCC2376_1990. KEGG R05630.
- H(+) + N-acetylmuramoyl-L-alanyl-D-glutamyl-meso-2,6-diaminopimelyl-D-alanyl-D-alanine-diphosphoundecaprenyl-N-acetylglucosamine + UDP <=> N-acetylmuramoyl-L-alanyl-D-glutamyl-meso-2,6-diaminopimelyl-D-alanyl-D-alanine-diphosphoundecaprenol + UDP-N-acetyl-alpha-D-glucosamine(2-) in the intracellular. UDP-N-acetyl-D-glucosamine:undecaprenyl-diphospho-N-acetylmuramoyl-L-alanyl-gamma-D-glutamyl-meso-2,6-diaminopimeloyl-D-alanyl-D-alanine 4-beta-N-acetylglucosaminlytransferase (EC 2.4.1.227), encoded by LMOSLCC2376_1988. KEGG R05032, R06174.
- UDP-N-acetyl-alpha-D-glucosamine(2-) + phosphoenolpyruvate <=> UDP-N-acetyl-3-O-(1-carboxylatovinyl)-alpha-D-glucosamine + phosphate in the intracellular. Phosphoenolpyruvate:UDP-N-acetyl-D-glucosamine 1-carboxyvinyl-transferase (EC 2.5.1.7), encoded by LMOSLCC2376_2420 or LMOSLCC2376_2445. KEGG R00660.

Genes: LMOSLCC2376_0824, LMOSLCC2376_1991, LMOSLCC2376_1563, LMOSLCC2376_1989, LMOSLCC2376_0823, LMOSLCC2376_2420, LMOSLCC2376_2445, LMOSLCC2376_1376, LMOSLCC2376_1988, LMOSLCC2376_1990